A KEGG organism pathway
Organism: Corynebacterium pseudopelargi (Prokaryotes > Bacteria > Actinomycetota > Corynebacterium) (part 5 of 6)
Projected from a reference pathway through KEGG orthologs, so not all of it need apply to this organism.

## Further reactions
* 1,2-Diacyl-sn-glycerol <=> Triacylglycerol. Triacylglycerol + CoA <=> 1,2-Diacyl-sn-glycerol + Acyl-CoA (R02251, EC 2.3.1.20). Catalysed by diacylglycerol O-acyltransferase / trehalose O-mycolyltransferase / mycolyltransferase Ag85: fbpC.
* (S)-1-Pyrroline-5-carboxylate <=> L-Proline. L-Proline + NAD+ <=> (S)-1-Pyrroline-5-carboxylate + NADH + H+ (R01248, EC 1.5.1.2). Catalysed by pyrroline-5-carboxylate reductase: proC.
* Phosphatidate <=> CDP-diacylglycerol. CTP + Phosphatidate <=> Diphosphate + CDP-diacylglycerol (R01799, EC 2.7.7.41). Catalysed by phosphatidate cytidylyltransferase: cdsA (CPPEL_04445).
* L-Arogenate <=> L-Phenylalanine. L-Arogenate <=> L-Phenylalanine + H2O + CO2 (R00691, EC 4.2.1.51). Catalysed by prephenate dehydratase: pheA.
* Nitrate <=> Nitrite. Nitrate + Hydroquinone <=> Nitrite + Quinone + H2O (R09497, EC 1.7.5.1). Catalysed by nitrate reductase / nitrite oxidoreductase, alpha subunit: narG; nitrate reductase / nitrite oxidoreductase, beta subunit: narY; nitrate reductase gamma subunit: narX2.
* UDP-alpha-D-galactose <=> UDP-alpha-D-galactofuranose (R00505, EC 5.4.99.9). Catalysed by UDP-galactopyranose mutase: glf (CPPEL_00820).
* Hexadecanoic acid <=> Palmitoyl-CoA. ATP + Hexadecanoic acid + CoA <=> AMP + Palmitoyl-CoA + Diphosphate (R01280, EC 6.2.1.3). Catalysed by long-chain-fatty-acid---CoA ligase: CPPEL_03310, fadD (CPPEL_10185).
* D-Ribose 5-phosphate <=> 5-Phospho-alpha-D-ribose 1-diphosphate. ATP + D-Ribose 5-phosphate <=> AMP + 5-Phospho-alpha-D-ribose 1-diphosphate (R01049, EC 2.7.6.1). Catalysed by ribose-phosphate pyrophosphokinase: prs (CPPEL_07595).
* D-Ribose 5-phosphate + D-Glyceraldehyde 3-phosphate + L-Glutamine <=> Pyridoxal phosphate. D-Ribose 5-phosphate + D-Glyceraldehyde 3-phosphate + L-Glutamine <=> Pyridoxal phosphate + L-Glutamate + 3 H2O + Orthophosphate (R10089, EC 4.3.3.6). Catalysed by pyridoxal 5'-phosphate synthase pdxS subunit: pdxS (CPPEL_10750); pyridoxal 5'-phosphate synthase pdxT subunit: pdxT (CPPEL_10745).
* 2-Oxoadipate <=> Glutaryl-CoA. 2-Oxoadipate + CoA + NAD+ <=> Glutaryl-CoA + CO2 + NADH + H+ (R01933, EC 1.2.1.-). Catalysed by dihydrolipoyl dehydrogenase: lpd.
* Malonyl-[acyl-carrier protein] + Hexadecanoyl-[acp] <=> 3-Oxostearoyl-[acp]. Hexadecanoyl-[acp] + Malonyl-[acyl-carrier protein] <=> 3-Oxostearoyl-[acp] + Acyl-carrier protein + CO2 (R07762, EC 2.3.1.-). Catalysed by fatty acid synthase, bacteria type: fabF.
* 3-Oxostearoyl-[acp] <=> (3R)-3-Hydroxyoctadecanoyl-[acyl-carrier protein]. 3-Oxostearoyl-[acp] + NADPH + H+ <=> (3R)-3-Hydroxyoctadecanoyl-[acyl-carrier protein] + NADP+ (R07763, EC 1.1.1.100, 2.3.1.-). Catalysed by 3-oxoacyl-[acyl-carrier protein] reductase: fabG2; fatty acid synthase, bacteria type: fabF.
* (3R)-3-Hydroxyoctadecanoyl-[acyl-carrier protein] <=> (2E)-Octadecenoyl-[acp]. (3R)-3-Hydroxyoctadecanoyl-[acyl-carrier protein] <=> (2E)-Octadecenoyl-[acp] + H2O (R07764, EC 2.3.1.-). Catalysed by fatty acid synthase, bacteria type: fabF.
* (2E)-Octadecenoyl-[acp] <=> Octadecanoyl-[acyl-carrier protein]. (2E)-Octadecenoyl-[acp] + NADH + H+ <=> Octadecanoyl-[acyl-carrier protein] + NAD+ (R07765, EC 2.3.1.-). Catalysed by fatty acid synthase, bacteria type: fabF.
* CoA <=> Acyl-carrier protein. CoA + Apo-[acyl-carrier protein] <=> Adenosine 3',5'-bisphosphate + Acyl-carrier protein (R01625, EC 2.7.8.7, 2.7.8.-). Catalysed by holo-[acyl-carrier protein] synthase: acpS (CPPEL_02440); enterobactin synthetase component D / holo-[acyl-carrier protein] synthase: npt (CPPEL_04715); 4'-phosphopantetheinyl transferase: psf-1 (CPPEL_10505).
* Hexadecanoyl-[acp] <=> Palmitoyl-CoA. Hexadecanoyl-[acp] + CoA <=> Palmitoyl-CoA + Acyl-carrier protein (R10700, EC 2.3.1.-). Catalysed by fatty acid synthase, bacteria type: fabF.
* Acetyl-CoA <=> Malonyl-CoA. Malonyl-CoA + Pyruvate <=> Acetyl-CoA + Oxaloacetate (R00353, EC 2.1.3.1). Catalysed by methylmalonyl-CoA carboxyltransferase 5S subunit: CPPEL_08380; methylmalonyl-CoA carboxyltransferase 12S subunit: CPPEL_08370, CPPEL_08375; methylmalonyl-CoA carboxyltransferase 1.3S subunit: CPPEL_08365.
* Acetoacetyl-CoA <=> (S)-3-Hydroxybutanoyl-CoA. (S)-3-Hydroxybutanoyl-CoA + NADP+ <=> Acetoacetyl-CoA + NADPH + H+ (R01976, EC 1.1.1.157). Catalysed by 3-hydroxybutyryl-CoA dehydrogenase: mmgB.
* 3-Oxopropanoate <=> beta-Alanine. beta-Alanine + 2-Oxoglutarate <=> 3-Oxopropanoate + L-Glutamate (R00908, EC 2.6.1.19). Catalysed by 4-aminobutyrate aminotransferase / (S)-3-amino-2-methylpropionate transaminase / 5-aminovalerate transaminase: puuE.
* Propanoyl-CoA <=> Propanoyl phosphate. Propanoyl-CoA + Orthophosphate <=> Propanoyl phosphate + CoA (R00921, EC 2.3.1.8). Catalysed by phosphate acetyltransferase: pta.
* Propanoyl-CoA <=> (S)-Methylmalonyl-CoA. (S)-Methylmalonyl-CoA + Pyruvate <=> Propanoyl-CoA + Oxaloacetate (R00930, EC 2.1.3.1). Catalysed by methylmalonyl-CoA carboxyltransferase 5S subunit: CPPEL_08380.
* Fumarate <=> L-Aspartate. L-Aspartate <=> Fumarate + Ammonia (R00490, EC 4.3.1.1). Catalysed by aspartate ammonia-lyase: aspA (CPPEL_05745).
* L-Glutamate <=> L-Glutamine. L-Glutamine + H2O <=> L-Glutamate + Ammonia (R00256, EC 3.5.1.2, 6.3.5.5). Catalysed by carbamoyl-phosphate synthase large subunit: carB; carbamoyl-phosphate synthase small subunit: carA2; phosphoribosylformylglycinamidine synthase subunit PurQ / glutaminase: purQ.
* L-Glutamate <=> D-Glutamate (R00260, EC 5.1.1.3). Catalysed by glutamate racemase: racE (CPPEL_02385).
* 2-Oxoglutarate <=> L-Glutamate. 2 L-Glutamate + NADP+ <=> L-Glutamine + 2-Oxoglutarate + NADPH + H+ (R00114, EC 1.4.1.13). Catalysed by glutamate synthase (NADPH) large chain: gltB2; glutamate synthase (NADPH) small chain: gltB1.
* Pyridoxine <=> Pyridoxine phosphate. ATP + Pyridoxine <=> ADP + Pyridoxine phosphate (R01909, EC 2.7.1.35). Catalysed by pyridoxine kinase: pdxY (CPPEL_03355).
* Acetyl phosphate <=> Acetate. Acetyl phosphate + H2O <=> Acetate + Orthophosphate (R00317, EC 3.6.1.7). Catalysed by acylphosphatase: acyP (CPPEL_04300).
* Pyruvate <=> Acetyl-CoA. Pyruvate + CoA + NAD+ <=> Acetyl-CoA + CO2 + NADH + H+ (R00209, EC 1.2.1.104). Catalysed by pyruvate dehydrogenase E1 component: aceE (CPPEL_03575); dihydrolipoyl dehydrogenase: lpd; pyruvate dehydrogenase E2 component (dihydrolipoyllysine-residue acetyltransferase): aceF (CPPEL_03795).
* Pyruvate <=> (R)-Lactate. (R)-Lactate + Acceptor <=> Pyruvate + Reduced acceptor (R00297, EC 1.1.99.6). Catalysed by D-lactate dehydrogenase: CPPEL_05895.
* Pyruvate <=> (S)-Lactate. (S)-Lactate + NAD+ <=> Pyruvate + NADH + H+ (R00703, EC 1.1.1.27). Catalysed by L-lactate dehydrogenase: ldhA (CPPEL_00725), ldh (CPPEL_09960).
* Pyruvate <=> L-Cysteine. L-Cysteine + H2O <=> Hydrogen sulfide + Pyruvate + Ammonia (R00782, EC 4.4.1.13). Catalysed by cysteine-S-conjugate beta-lyase: patB.
* L-Cystine <=> Thiocysteine. L-Cystine + H2O <=> Pyruvate + Ammonia + Thiocysteine (R02408, EC 4.4.1.13). Catalysed by cysteine-S-conjugate beta-lyase: patB.
* D-Alanine <=> D-Alanyl-D-alanine. ATP + 2 D-Alanine <=> ADP + Orthophosphate + D-Alanyl-D-alanine (R01150, EC 6.3.2.4). Catalysed by D-alanine-D-alanine ligase: ddl (CPPEL_06450).
* Pyruvate <=> Mercaptopyruvate. Mercaptopyruvate + Thioredoxin <=> Hydrogen sulfide + Pyruvate + Thioredoxin disulfide (R03105, EC 2.8.1.2). Catalysed by thiosulfate/3-mercaptopyruvate sulfurtransferase: sseA1 (CPPEL_01235), sseA2 (CPPEL_08780).
* Pyruvate <=> Acetate. Pyruvate + Ubiquinone + H2O <=> Acetate + Ubiquinol + CO2 (R03145, EC 1.2.5.1). Catalysed by pyruvate dehydrogenase (quinone): poxB (CPPEL_01835).
* L-Cysteine + [Enzyme]-cysteine <=> [Enzyme]-S-sulfanylcysteine. [Enzyme]-cysteine + L-Cysteine <=> [Enzyme]-S-sulfanylcysteine + L-Alanine (R07460, EC 2.8.1.7). Catalysed by cysteine desulfurase: iscS (CPPEL_06705).
* Phosphoenolpyruvate <=> Pyruvate. Nucleoside triphosphate + Pyruvate <=> NDP + Phosphoenolpyruvate (R02320, EC 2.7.1.40). Catalysed by pyruvate kinase: pyk.
* 2-Oxoglutarate <=> Succinyl-CoA. 2-Oxoglutarate + CoA + NAD+ <=> Succinyl-CoA + CO2 + NADH + H+ (R08549, EC 1.2.1.105). Catalysed by dihydrolipoyl dehydrogenase: lpd; multifunctional 2-oxoglutarate metabolism enzyme: odhA.
* D-Glutamate <=> D-Glutamine. D-Glutamine + H2O <=> D-Glutamate + Ammonia (R01579, EC 3.5.1.2). Catalysed by phosphoribosylformylglycinamidine synthase subunit PurQ / glutaminase: purQ.
* Succinate semialdehyde <=> 2,4-Dihydroxyhept-2-enedioate. Succinate semialdehyde + Pyruvate <=> 2,4-Dihydroxyhept-2-enedioate (R01647, EC 4.1.2.52). Catalysed by 4-hydroxy-2-oxoheptanedioate aldolase: hpcH (CPPEL_08255).
* (S)-3-Hydroxyisobutyrate <=> (S)-Methylmalonate semialdehyde. (S)-3-Hydroxyisobutyrate + NAD+ <=> (S)-Methylmalonate semialdehyde + NADH + H+ (R05066, EC 1.1.1.31). Catalysed by 3-hydroxyisobutyrate dehydrogenase: garR (CPPEL_09860).
* (S)-Methylmalonate semialdehyde <=> L-3-Aminoisobutanoate. L-3-Aminoisobutanoate + 2-Oxoglutarate <=> (S)-Methylmalonate semialdehyde + L-Glutamate (R04188, EC 2.6.1.22). Catalysed by 4-aminobutyrate aminotransferase / (S)-3-amino-2-methylpropionate transaminase / 5-aminovalerate transaminase: puuE.
* Mandelonitrile <=> Prunasin. Prunasin + H2O <=> Mandelonitrile + D-Glucose (R02558, EC 3.2.1.21). Catalysed by beta-glucosidase: bglA (CPPEL_02260).
* Prunasin <=> Amygdalin. Prunasin + D-Glucose <=> Amygdalin + H2O (R02985, EC 3.2.1.21). Catalysed by beta-glucosidase: bglA.
* Quercetin <=> Isoquercitrin. Isoquercitrin + H2O <=> Quercetin + beta-D-Glucose (R13065, EC 3.2.1.21). Catalysed by beta-glucosidase: bglA.
* D-Fructose 6-phosphate <=> D-Fructose 1,6-bisphosphate. Diphosphate + D-Fructose 6-phosphate <=> Orthophosphate + D-Fructose 1,6-bisphosphate (R00764, EC 2.7.1.90). Catalysed by ATP-dependent phosphofructokinase / diphosphate-dependent phosphofructokinase: pfkA.
* GTP <=> Guanosine 3'-diphosphate 5'-triphosphate. ATP + GTP <=> AMP + Guanosine 3'-diphosphate 5'-triphosphate (R00429, EC 2.7.6.5). Catalysed by GTP diphosphokinase / guanosine-3',5'-bis(diphosphate) 3'-diphosphatase: relA1 (CPPEL_05210).
* Guanosine 3'-diphosphate 5'-triphosphate <=> Guanosine 3',5'-bis(diphosphate). Guanosine 3'-diphosphate 5'-triphosphate + H2O <=> Guanosine 3',5'-bis(diphosphate) + Orthophosphate (R03409, EC 3.6.1.11, 3.6.1.40). Catalysed by exopolyphosphatase / guanosine-5'-triphosphate,3'-diphosphate pyrophosphatase: gppA (CPPEL_07530), ppx (CPPEL_10140).
* Guanosine 3',5'-bis(diphosphate) <=> GDP. Guanosine 3',5'-bis(diphosphate) + H2O <=> GDP + Diphosphate (R00336, EC 3.1.7.2). Catalysed by GTP diphosphokinase / guanosine-3',5'-bis(diphosphate) 3'-diphosphatase: relA1.
* GDP <=> GTP. GTP + Pyruvate <=> GDP + Phosphoenolpyruvate (R00430, EC 2.7.1.40). Catalysed by pyruvate kinase: pyk.
* GTP <=> 3',5'-Cyclic GMP. GTP <=> 3',5'-Cyclic GMP + Diphosphate (R00434, EC 4.6.1.1). Catalysed by adenylate cyclase: cyaB (CPPEL_10305).
* Guanosine <=> Guanine. Guanosine + H2O <=> Guanine + D-Ribose (R01677, EC 3.2.2.1). Catalysed by purine nucleosidase: rihA3 (CPPEL_09885).
* Guanine <=> GMP. GMP + Diphosphate <=> Guanine + 5-Phospho-alpha-D-ribose 1-diphosphate (R01229, EC 2.4.2.8). Catalysed by hypoxanthine phosphoribosyltransferase: hpt (CPPEL_01495).
* Xanthosine <=> Xanthine. Xanthosine + H2O <=> Xanthine + D-Ribose (R02143, EC 3.2.2.1). Catalysed by purine nucleosidase: rihA3.
* Xanthine <=> Xanthosine 5'-phosphate. Xanthosine 5'-phosphate + Diphosphate <=> Xanthine + 5-Phospho-alpha-D-ribose 1-diphosphate (R02142, EC 2.4.2.8). Catalysed by hypoxanthine phosphoribosyltransferase: hpt.
* Xanthosine 5'-phosphate <=> Xanthosine. Xanthosine 5'-phosphate + H2O <=> Xanthosine + Orthophosphate (R02719, EC 3.1.3.5). Catalysed by 5'-nucleotidase: nagD.
* dGTP <=> dGMP. dGTP + H2O <=> dGMP + Diphosphate (R01855, EC 3.6.1.-). Catalysed by XTP/dITP diphosphohydrolase: CPPEL_02400.
* dGTP <=> Deoxyguanosine. dGTP + H2O <=> Deoxyguanosine + Triphosphate (R01856, EC 3.1.5.1). Catalysed by dGTPase: dgt (CPPEL_03420).
* Deoxyguanosine <=> dGMP. dGMP + H2O <=> Deoxyguanosine + Orthophosphate (R01968, EC 3.1.3.5). Catalysed by 5'-nucleotidase: nagD.
* Dihydrofolate <=> Folate. Dihydrofolate + NAD+ <=> Folate + NADH + H+ (R02235, EC 1.5.1.3). Catalysed by dihydrofolate reductase: folA.
* Folate <=> Tetrahydrofolate. Tetrahydrofolate + 2 NAD+ <=> Folate + 2 NADH + 2 H+ (R00937, EC 1.5.1.3). Catalysed by dihydrofolate reductase: folA.
* Folinic acid <=> 5,10-Methenyltetrahydrofolate. ATP + Folinic acid + H+ <=> ADP + Orthophosphate + 5,10-Methenyltetrahydrofolate (R02301, EC 6.3.3.2). Catalysed by 5-formyltetrahydrofolate cyclo-ligase: CPPEL_07800.
* Tetrahydrofolate <=> 10-Formyltetrahydrofolate. L-Methionyl-tRNA + 10-Formyltetrahydrofolate <=> Tetrahydrofolate + N-Formylmethionyl-tRNA (R03940, EC 2.1.2.9). Catalysed by methionyl-tRNA formyltransferase: fmt (CPPEL_05395).
* Tetrahydrofolate <=> 5,10-Methenyltetrahydrofolate. 5'-Phosphoribosylglycinamide + 5,10-Methenyltetrahydrofolate + H2O <=> 5'-Phosphoribosyl-N-formylglycinamide + Tetrahydrofolate (R04326, EC 2.1.2.2). Catalysed by phosphoribosylglycinamide formyltransferase 1: purN.
* Folate <=> Tetrahydrofolate. Tetrahydrofolate + 2 NADP+ <=> Folate + 2 NADPH + 2 H+ (R00940, EC 1.5.1.3). Catalysed by dihydrofolate reductase: folA.
* Dihydrofolate <=> Folate. Dihydrofolate + NADP+ <=> Folate + NADPH + H+ (R02236, EC 1.5.1.3). Catalysed by dihydrofolate reductase: folA.
* L-Methionine <=> Methanethiol. O-Acetyl-L-homoserine + Methanethiol <=> L-Methionine + Acetate (R00651, EC 2.5.1.49). Catalysed by O-acetylhomoserine (thiol)-lyase: metZ (CPPEL_08920).
* Thiosulfate <=> Sulfite. Thiosulfate + Cyanide ion <=> Sulfite + Thiocyanate (R01931, EC 2.8.1.1). Catalysed by thiosulfate/3-mercaptopyruvate sulfurtransferase: sseA1, sseA2.
* Adenylyl sulfate <=> P1,P4-Bis(5'-adenosyl)tetraphosphate. Adenylyl sulfate + ATP <=> Sulfate + P1,P4-Bis(5'-adenosyl)tetraphosphate (R01618, EC 2.7.7.53). Catalysed by ATP adenylyltransferase: CPPEL_05120.
* Adenosine <=> Adenine. Adenosine + H2O <=> Adenine + D-Ribose (R01245, EC 3.2.2.1). Catalysed by purine nucleosidase: rihA3.
* Adenosine <=> Adenine. Adenosine + Orthophosphate <=> Adenine + alpha-D-Ribose 1-phosphate (R01561, EC 2.4.2.1). Catalysed by purine-nucleoside/S-methyl-5'-thioadenosine phosphorylase / adenosine deaminase: yfiH.
* AMP <=> Adenine. AMP + Diphosphate <=> Adenine + 5-Phospho-alpha-D-ribose 1-diphosphate (R00190, EC 2.4.2.7). Catalysed by adenine phosphoribosyltransferase: apt (CPPEL_05205).
* P1,P4-Bis(5'-adenosyl)tetraphosphate <=> ADP. ADP + ATP <=> Orthophosphate + P1,P4-Bis(5'-adenosyl)tetraphosphate (R00126, EC 2.7.7.53). Catalysed by ATP adenylyltransferase: CPPEL_05120.
* ATP <=> 3',5'-Cyclic AMP. ATP <=> 3',5'-Cyclic AMP + Diphosphate (R00089, EC 4.6.1.1). Catalysed by adenylate cyclase: cyaB.
* dATP <=> dADP. dATP + Pyruvate <=> dADP + Phosphoenolpyruvate (R01138, EC 2.7.1.40). Catalysed by pyruvate kinase: pyk.
* dADP <=> dAMP. ATP + dAMP <=> ADP + dADP (R01547, EC 2.7.4.3). Catalysed by adenylate kinase: adk.
* dAMP <=> Deoxyadenosine. dAMP + H2O <=> Deoxyadenosine + Orthophosphate (R02088, EC 3.1.3.5). Catalysed by 5'-nucleotidase: nagD.
* Methanesulfonic acid <=> Sulfite. Methanesulfonic acid + Reduced FMN + Oxygen <=> FMN + Sulfite + H2O + Formaldehyde (R10206, EC 1.14.14.34, 1.14.14.5). Catalysed by FMN reductase: ssuE (CPPEL_00340), CPPEL_05235.
* Cob(I)yrinate a,c diamide <=> Adenosyl cobyrinate a,c diamide. Cob(I)yrinate a,c diamide + ATP <=> Adenosyl cobyrinate a,c diamide + Triphosphate (R05220, EC 2.5.1.17). Catalysed by cob(I)alamin adenosyltransferase: CPPEL_02170; cob(I)alamin adenosyltransferase: cobO.
* 1-(5'-Phosphoribosyl)-5-amino-4-imidazolecarboxamide <=> 5-Amino-4-imidazolecarboxyamide. 1-(5'-Phosphoribosyl)-5-amino-4-imidazolecarboxamide + Diphosphate <=> 5-Amino-4-imidazolecarboxyamide + 5-Phospho-alpha-D-ribose 1-diphosphate (R04378, EC 2.4.2.7). Catalysed by adenine phosphoribosyltransferase: apt.
* Inosine <=> Hypoxanthine. Inosine + H2O <=> Hypoxanthine + D-Ribose (R01770, EC 3.2.2.1, 3.2.2.2). Catalysed by purine nucleosidase: rihA3; inosine/uridine nucleosidase: rihA1 (CPPEL_01580).
* IMP <=> Hypoxanthine. IMP + Diphosphate <=> Hypoxanthine + 5-Phospho-alpha-D-ribose 1-diphosphate (R01132, EC 2.4.2.8). Catalysed by hypoxanthine phosphoribosyltransferase: hpt.
* Dimethylallyl diphosphate <=> tRNA containing 6-isopentenyladenosine. Dimethylallyl diphosphate + tRNA adenine <=> Diphosphate + tRNA containing 6-isopentenyladenosine (R01122, EC 2.5.1.75). Catalysed by tRNA dimethylallyltransferase: miaA (CPPEL_04840).
* 3-Methyl-2-oxobutanoic acid <=> L-Valine. L-Valine + Pyruvate <=> 3-Methyl-2-oxobutanoic acid + L-Alanine (R01215, EC 2.6.1.66). Catalysed by alanine-synthesizing transaminase: alaA.
* D-Fructose 1-phosphate <=> Glycerone phosphate. D-Fructose 1-phosphate <=> Glycerone phosphate + D-Glyceraldehyde (R02568, EC 4.1.2.13). Catalysed by fructose-bisphosphate aldolase, class II: fba1, fba2.
* D-Fructose 1-phosphate <=> D-Fructose 1,6-bisphosphate. ATP + D-Fructose 1-phosphate <=> ADP + D-Fructose 1,6-bisphosphate (R13203, EC 2.7.1.56). Catalysed by 1-phosphofructokinase: lacC2 (CPPEL_04880).
* D-Mannose <=> D-Mannose 6-phosphate. Protein N(pi)-phospho-L-histidine + D-Mannose <=> Protein histidine + D-Mannose 6-phosphate (R02630, EC 2.7.1.191). Catalysed by mannose PTS system EIIBCA component: manP (CPPEL_09085).
* D-Fructose <=> D-Fructose 1-phosphate. Protein N(pi)-phospho-L-histidine + D-Fructose <=> Protein histidine + D-Fructose 1-phosphate (R03232, EC 2.7.1.202). Catalysed by fructose PTS system EIIBC or EIIC component: fruA (CPPEL_04875).
* alpha-D-Glucose <=> beta-D-Glucose (R01602, EC 5.1.3.3). Catalysed by aldose 1-epimerase: galM.
* beta-D-Glucose <=> beta-D-Glucose 6-phosphate. ATP + beta-D-Glucose <=> ADP + beta-D-Glucose 6-phosphate (R01600, EC 2.7.1.2). Catalysed by glucokinase: glkA, mak2.
* beta-D-Glucose <=> beta-D-Glucose 6-phosphate. Polyphosphate + beta-D-Glucose <=> Polyphosphate + beta-D-Glucose 6-phosphate (R02187, EC 2.7.1.63). Catalysed by polyphosphate glucokinase: ppgK.
* CTP <=> CMP. CTP + H2O <=> CMP + Diphosphate (R00515, EC 3.6.1.-). Catalysed by nucleoside triphosphate pyrophosphatase: yceF (CPPEL_08750).
* CMP <=> Cytidine. CMP + H2O <=> Cytidine + Orthophosphate (R00511, EC 3.1.3.5). Catalysed by 5'-nucleotidase: nagD.
* Uridine <=> Uracil. Uridine + H2O <=> Uracil + D-Ribose (R01080, EC 3.2.2.3). Catalysed by inosine/uridine nucleosidase: rihA1.
* CDP <=> CMP. ATP + CMP <=> ADP + CDP (R00512, EC 2.7.4.25). Catalysed by CMP/dCMP kinase: cmk (CPPEL_06115).
* dCTP <=> dUTP. dCTP + H2O <=> dUTP + Ammonia (R02325, EC 3.5.4.13). Catalysed by dCTP deaminase: dcd (CPPEL_01060).
* dUDP <=> dUMP. ATP + dUMP <=> ADP + dUDP (R02098, EC 2.7.4.9). Catalysed by dTMP kinase: tmk.
* L-Serine <=> 5,10-Methylenetetrahydromethanopterin. L-Serine + 5,6,7,8-Tetrahydromethanopterin <=> 5,10-Methylenetetrahydromethanopterin + Glycine + H2O (R09099, EC 2.1.2.1). Catalysed by glycine hydroxymethyltransferase: glyA1.
* Uroporphyrinogen I <=> Coproporphyrinogen I. Uroporphyrinogen I <=> Coproporphyrinogen I + 4 CO2 (R04972, EC 4.1.1.37). Catalysed by uroporphyrinogen decarboxylase: hemE.
* Protoporphyrin <=> Magnesium protoporphyrin. ATP + Protoporphyrin + Magnesium cation + H2O <=> ADP + Orthophosphate + Magnesium protoporphyrin + 2 H+ (R03877, EC 6.6.1.1). Catalysed by magnesium chelatase subunit I: bchI (CPPEL_04510).
* Heme <=> Heme O. Heme + H2O + trans,trans-Farnesyl diphosphate <=> Heme O + Diphosphate (R07411, EC 2.5.1.141). Catalysed by heme o synthase: ctaB (CPPEL_05500).
* Heme O <=> Heme A. Heme O + H2O + 2 Acceptor <=> Heme A + 2 Reduced acceptor (R07412, EC 1.17.99.9). Catalysed by heme a synthase: ctaA (CPPEL_05510).
* Hydroxyproline <=> L-1-Pyrroline-3-hydroxy-5-carboxylate. Hydroxyproline + NAD+ <=> L-1-Pyrroline-3-hydroxy-5-carboxylate + NADH + H+ (R03291, EC 1.5.1.2). Catalysed by pyrroline-5-carboxylate reductase: proC.
* Hydroxyproline <=> L-1-Pyrroline-3-hydroxy-5-carboxylate. Hydroxyproline + NADP+ <=> L-1-Pyrroline-3-hydroxy-5-carboxylate + NADPH + H+ (R03293, EC 1.5.1.2). Catalysed by pyrroline-5-carboxylate reductase: proC.
* alpha-D-Ribose 1-phosphate <=> D-Ribose 5-phosphate (R01057, EC 5.4.2.2). Catalysed by phosphoglucomutase: pgm.
* UMP <=> UTP. UTP + H2O <=> UMP + Diphosphate (R00662, EC 3.6.1.-). Catalysed by nucleoside triphosphate pyrophosphatase: yceF.
* UMP <=> Uridine. UMP + H2O <=> Uridine + Orthophosphate (R00963, EC 3.1.3.5). Catalysed by 5'-nucleotidase: nagD.
* UMP <=> Uracil. UMP + Diphosphate <=> Uracil + 5-Phospho-alpha-D-ribose 1-diphosphate (R00966, EC 2.4.2.9). Catalysed by uracil phosphoribosyltransferase: upp (CPPEL_08825); pyrimidine operon attenuation protein / uracil phosphoribosyltransferase: pyrR (CPPEL_05330).
* Thiamin diphosphate <=> Thiamin monophosphate. Thiamin diphosphate + H2O <=> Thiamin monophosphate + Orthophosphate (R00615, EC 3.6.1.-). Catalysed by ribosome biogenesis GTPase / thiamine phosphate phosphatase: rsgA.
* Thiamin diphosphate <=> Thiamin triphosphate. Thiamin diphosphate + ADP <=> Thiamin triphosphate + AMP (R11319, EC 2.7.4.3). Catalysed by adenylate kinase: adk.
* Inositol 1-phosphate <=> myo-Inositol. Inositol 1-phosphate + H2O <=> myo-Inositol + Orthophosphate (R01185, EC 3.1.3.25). Catalysed by myo-inositol-1(or 4)-monophosphatase: impA, suhB2.
* 1-Phosphatidyl-D-myo-inositol <=> Phosphatidyl-myo-inositol monomannoside. GDP-D-mannose + 1-Phosphatidyl-D-myo-inositol <=> GDP + Phosphatidyl-myo-inositol monomannoside (R12038, EC 2.4.1.345). Catalysed by phosphatidyl-myo-inositol alpha-mannosyltransferase: pimA (CPPEL_05135).
* Triacylated phosphatidyl-myo-inositol monomannoside <=> Triacylated phosphatidyl-myo-inositol dimannoside. GDP-D-mannose + Triacylated phosphatidyl-myo-inositol monomannoside <=> GDP + Triacylated phosphatidyl-myo-inositol dimannoside (R12041, EC 2.4.1.346). Catalysed by phosphatidyl-myo-inositol dimannoside synthase: pimB (CPPEL_03880).
* Phosphatidyl-myo-inositol monomannoside <=> Phosphatidyl-myo-inositol dimannoside. GDP-D-mannose + Phosphatidyl-myo-inositol monomannoside <=> GDP + Phosphatidyl-myo-inositol dimannoside (R12040, EC 2.4.1.346). Catalysed by phosphatidyl-myo-inositol dimannoside synthase: pimB.
* Menaquinone <=> Menaquinol. Menaquinone + H+ + NADH <=> Menaquinol + NAD+ (R02964, EC 1.6.5.2). Catalysed by NAD(P)H dehydrogenase (quinone): azoB (CPPEL_09635).
* 2-Polyprenyl-6-methoxy-1,4-benzoquinone <=> 2-Polyprenyl-3-methyl-6-methoxy-1,4-benzoquinone. 2-Polyprenyl-6-methoxy-1,4-benzoquinone + S-Adenosyl-L-methionine <=> 2-Polyprenyl-3-methyl-6-methoxy-1,4-benzoquinone + S-Adenosyl-L-homocysteine (R08774). Catalysed by demethylmenaquinone methyltransferase / 2-methoxy-6-polyprenyl-1,4-benzoquinol methylase: ubiE.
* meso-2,6-Diaminoheptanedioate <=> UDP-N-acetylmuramoyl-L-alanyl-gamma-D-glutamyl-meso-2,6-diaminopimelate. ATP + UDP-N-acetylmuramoyl-L-alanyl-D-glutamate + meso-2,6-Diaminoheptanedioate <=> ADP + Orthophosphate + UDP-N-acetylmuramoyl-L-alanyl-gamma-D-glutamyl-meso-2,6-diaminopimelate (R02788, EC 6.3.2.13). Catalysed by UDP-N-acetylmuramoyl-L-alanyl-D-glutamate--2,6-diaminopimelate ligase: murE (CPPEL_03975).
* UDP-N-acetylmuramoyl-L-alanyl-gamma-D-glutamyl-meso-2,6-diaminopimelate <=> UDP-N-acetylmuramoyl-L-alanyl-D-glutamyl-6-carboxy-L-lysyl-D-alanyl-D-alanine. ATP + UDP-N-acetylmuramoyl-L-alanyl-gamma-D-glutamyl-meso-2,6-diaminopimelate + D-Alanyl-D-alanine <=> ADP + Orthophosphate + UDP-N-acetylmuramoyl-L-alanyl-D-glutamyl-6-carboxy-L-lysyl-D-alanyl-D-alanine (R04617, EC 6.3.2.10). Catalysed by UDP-N-acetylmuramoyl-tripeptide--D-alanyl-D-alanine ligase: murF (CPPEL_03980).
* UDP-N-acetylmuramoyl-L-alanyl-D-glutamyl-6-carboxy-L-lysyl-D-alanyl-D-alanine <=> Undecaprenyl-diphospho-N-acetylmuramoyl-L-alanyl-D-glutamyl-meso-2,6-diaminopimeloyl-D-alanyl-D-alanine. UDP-N-acetylmuramoyl-L-alanyl-D-glutamyl-6-carboxy-L-lysyl-D-alanyl-D-alanine + di-trans,poly-cis-Undecaprenyl phosphate <=> UMP + Undecaprenyl-diphospho-N-acetylmuramoyl-L-alanyl-D-glutamyl-meso-2,6-diaminopimeloyl-D-alanyl-D-alanine (R05630, EC 2.7.8.13). Catalysed by phospho-N-acetylmuramoyl-pentapeptide-transferase: mraY (CPPEL_03985).
* Undecaprenyl-diphospho-N-acetylmuramoyl-L-alanyl-D-glutamyl-meso-2,6-diaminopimeloyl-D-alanyl-D-alanine <=> Undecaprenyl-diphospho-N-acetylmuramoyl-(N-acetylglucosamine)-L-alanyl-D-glutamyl-meso-2,6-diaminopimeloyl-D-alanyl-D-alanine. Undecaprenyl-diphospho-N-acetylmuramoyl-L-alanyl-D-glutamyl-meso-2,6-diaminopimeloyl-D-alanyl-D-alanine + UDP-N-acetyl-alpha-D-glucosamine <=> Undecaprenyl-diphospho-N-acetylmuramoyl-(N-acetylglucosamine)-L-alanyl-D-glutamyl-meso-2,6-diaminopimeloyl-D-alanyl-D-alanine + UDP (R05032, EC 2.4.1.227). Catalysed by UDP-N-acetylglucosamine--N-acetylmuramyl-(pentapeptide) pyrophosphoryl-undecaprenol N-acetylglucosamine transferase: murG (CPPEL_04000).
* Sucrose <=> D-Glucose + D-Fructose. Sucrose + H2O <=> D-Fructose + D-Glucose (R00801, EC 3.2.1.26). Catalysed by beta-fructofuranosidase: sacA (CPPEL_07180).
* UDP-glucose <=> alpha,alpha'-Trehalose 6-phosphate. UDP-glucose + alpha-D-Glucose 6-phosphate <=> UDP + alpha,alpha'-Trehalose 6-phosphate (R02737, EC 2.4.1.15). Catalysed by trehalose 6-phosphate synthase: otsA (CPPEL_01730).
* alpha,alpha'-Trehalose 6-phosphate <=> D-Glucose. H2O + alpha,alpha'-Trehalose 6-phosphate <=> D-Glucose + D-Glucose 6-phosphate (R00837, EC 3.2.1.93). Catalysed by trehalose-6-phosphate hydrolase: treA (CPPEL_09475).
* alpha,alpha'-Trehalose 6-phosphate <=> alpha,alpha-Trehalose. alpha,alpha'-Trehalose 6-phosphate + H2O <=> alpha,alpha-Trehalose + Orthophosphate (R02778, EC 3.1.3.12). Catalysed by trehalose 6-phosphate phosphatase: otsB (CPPEL_01720).
* Cellobiose <=> D-Glucose. Cellobiose + H2O <=> 2 D-Glucose (R00306, EC 3.2.1.21). Catalysed by beta-glucosidase: bglA.
* Cellodextrin <=> Cellobiose. Cellodextrin + (n-2) H2O <=> (n-2) D-Glucose + Cellobiose (R02887, EC 3.2.1.21). Catalysed by beta-glucosidase: bglA.
* beta-D-Glucoside <=> D-Glucose. beta-D-Glucoside + H2O <=> D-Glucose + ROH (R03527, EC 3.2.1.21). Catalysed by beta-glucosidase: bglA.
* O-Succinyl-L-homoserine <=> 2-Oxobutanoate. O-Succinyl-L-homoserine + H2O <=> 2-Oxobutanoate + Succinate + Ammonia (R00999, EC 2.5.1.48). Catalysed by cystathionine gamma-synthase: metB.
* O-Succinyl-L-homoserine <=> L-Homocysteine. O-Succinyl-L-homoserine + Hydrogen sulfide <=> L-Homocysteine + Succinate (R01288, EC 2.5.1.48). Catalysed by cystathionine gamma-synthase: metB.

This pathway is Metabolic pathways - Corynebacterium pseudopelargi.
KEGG pathway cpso01100
